Fatty acid synthesis in Bacillus velezensis UCMB5036 (part 2 of 2)
Subsystem of AGORA2 Bacillus velezensis UCMB5036, a genome-scale metabolic model of Bacillus velezensis UCMB5036, version 2.01. It holds 144 reactions and 26 genes.

reaction | equation | compartment | EC | gene rule | PMID
14-methyl-3-oxo-pentadecanoyl-ACPNADP+ oxidoreductase | 14-methyl-3-oxo-pentadecanoyl-ACP + proton + Nicotinamide adenine dinucleotide phosphate - reduced <-> 14-methyl-3-hydroxy-pentadecanoyl-ACP + Nicotinamide adenine dinucleotide phosphate | cytosol | 1.1.1.100 | Bacillus_velezensis_UCMB5036__.RAST.CDS.2244 or Bacillus_velezensis_UCMB5036__.RAST.CDS.3581 or Bacillus_velezensis_UCMB5036__.RAST.CDS.1582 or Bacillus_velezensis_UCMB5036__.RAST.CDS.2716 or Bacillus_velezensis_UCMB5036__.RAST.CDS.1897 or Bacillus_velezensis_UCMB5036__.RAST.CDS.3585 or Bacillus_velezensis_UCMB5036__.RAST.CDS.2986 | -
12-methyl-trans-tridec-2-enoyl-ACPNAD+ oxidoreductase (A-specific) | 12-methyl-trans-tridec-2-enoyl-ACP + proton + Nicotinamide adenine dinucleotide - reduced -> 12-methyl-tridecanoyl-ACP + Nicotinamide adenine dinucleotide | cytosol | 1.3.1.9 | Bacillus_velezensis_UCMB5036__.RAST.CDS.1120 | -
enoyl-[acyl-carrier-protein] reductase (NADH) (n-C14:0) | proton + Nicotinamide adenine dinucleotide - reduced + trans-Tetradec-2-enoyl-[acyl-carrier protein] -> Myristoyl-ACP (n-C14:0ACP) + Nicotinamide adenine dinucleotide | cytosol | 1.3.1.9 | Bacillus_velezensis_UCMB5036__.RAST.CDS.1120 | -
3-oxoacyl-[acyl-carrier-protein] synthase (n-C16:0) | proton + Malonyl-[acyl-carrier protein] + Myristoyl-ACP (n-C14:0ACP) -> 3-Oxohexadecanoyl-[acyl-carrier protein] + acyl carrier protein + Carbon dioxide | cytosol | 2.3.1.41 | (Bacillus_velezensis_UCMB5036__.RAST.CDS.1080 or Bacillus_velezensis_UCMB5036__.RAST.CDS.553) and (Bacillus_velezensis_UCMB5036__.RAST.CDS.1079 or Bacillus_velezensis_UCMB5036__.RAST.CDS.981) | -
3-oxoacyl-[acyl-carrier-protein] reductase (n-C16:0) | 3-Oxohexadecanoyl-[acyl-carrier protein] + proton + Nicotinamide adenine dinucleotide phosphate - reduced <-> R-3-hydroxypalmitoyl-[acyl-carrier protein] + Nicotinamide adenine dinucleotide phosphate | cytosol | 1.1.1.100 | Bacillus_velezensis_UCMB5036__.RAST.CDS.2244 or Bacillus_velezensis_UCMB5036__.RAST.CDS.3581 or Bacillus_velezensis_UCMB5036__.RAST.CDS.1582 or Bacillus_velezensis_UCMB5036__.RAST.CDS.2716 or Bacillus_velezensis_UCMB5036__.RAST.CDS.1897 or Bacillus_velezensis_UCMB5036__.RAST.CDS.3585 or Bacillus_velezensis_UCMB5036__.RAST.CDS.2986 | -
enoyl-[acyl-carrier-protein] reductase (NADPH) (n-C14:0) | proton + Nicotinamide adenine dinucleotide phosphate - reduced + trans-Tetradec-2-enoyl-[acyl-carrier protein] -> Myristoyl-ACP (n-C14:0ACP) + Nicotinamide adenine dinucleotide phosphate | cytosol | 1.3.1.10 | Bacillus_velezensis_UCMB5036__.RAST.CDS.819 | -
14mtpentdec2eACP[c][e]:nad[c]P+ oxidoreductase (A-specific) | 14-methyl-trans-pentadec-2-enoyl-ACP + proton + Nicotinamide adenine dinucleotide phosphate - reduced -> 14-methyl-pentadecanoyl-ACP + Nicotinamide adenine dinucleotide phosphate | cytosol | 1.3.1.10 | Bacillus_velezensis_UCMB5036__.RAST.CDS.819 | -
14-methyl-trans-pentadec-2-enoyl-ACPNAD+ oxidoreductase (A-specific) | 14-methyl-trans-pentadec-2-enoyl-ACP + proton + Nicotinamide adenine dinucleotide - reduced -> 14-methyl-pentadecanoyl-ACP + Nicotinamide adenine dinucleotide | cytosol | 1.3.1.9 | Bacillus_velezensis_UCMB5036__.RAST.CDS.1120 | -
enoyl-[acyl-carrier-protein] reductase (NADH) (n-C16:0) | proton + Nicotinamide adenine dinucleotide - reduced + trans-Hexadec-2-enoyl-[acyl-carrier protein] -> Nicotinamide adenine dinucleotide + Palmitoyl-ACP (n-C16:0ACP) | cytosol | 1.3.1.9 | Bacillus_velezensis_UCMB5036__.RAST.CDS.1120 | -
3-oxoacyl-[acyl-carrier-protein] synthase (n-C18:0) | proton + Malonyl-[acyl-carrier protein] + Palmitoyl-ACP (n-C16:0ACP) -> 3-Oxooctadecanoyl-[acyl-carrier protein] + acyl carrier protein + Carbon dioxide | cytosol | 2.3.1.41 | (Bacillus_velezensis_UCMB5036__.RAST.CDS.981 or Bacillus_velezensis_UCMB5036__.RAST.CDS.1079) and (Bacillus_velezensis_UCMB5036__.RAST.CDS.553 or Bacillus_velezensis_UCMB5036__.RAST.CDS.1080) | -
3-oxoacyl-[acyl-carrier-protein] reductase (n-C18:0) | 3-Oxooctadecanoyl-[acyl-carrier protein] + proton + Nicotinamide adenine dinucleotide phosphate - reduced <-> (R)-3-Hydroxyoctadecanoyl-[acyl-carrier protein] + Nicotinamide adenine dinucleotide phosphate | cytosol | 1.1.1.100 | Bacillus_velezensis_UCMB5036__.RAST.CDS.2244 or Bacillus_velezensis_UCMB5036__.RAST.CDS.1582 or Bacillus_velezensis_UCMB5036__.RAST.CDS.3581 or Bacillus_velezensis_UCMB5036__.RAST.CDS.2716 or Bacillus_velezensis_UCMB5036__.RAST.CDS.2986 or Bacillus_velezensis_UCMB5036__.RAST.CDS.3585 or Bacillus_velezensis_UCMB5036__.RAST.CDS.1897 | -
enoyl-[acyl-carrier-protein] reductase (NADPH) (n-C16:0) | proton + Nicotinamide adenine dinucleotide phosphate - reduced + trans-Hexadec-2-enoyl-[acyl-carrier protein] -> Nicotinamide adenine dinucleotide phosphate + Palmitoyl-ACP (n-C16:0ACP) | cytosol | 1.3.1.10 | Bacillus_velezensis_UCMB5036__.RAST.CDS.819 | -
enoyl-[acyl-carrier-protein] reductase (NADH) (n-C18:0) | proton + Nicotinamide adenine dinucleotide - reduced + trans-octadec-2-enoyl-[acyl-carrier protein] -> Nicotinamide adenine dinucleotide + Octadecanoyl-ACP (n-C18:0ACP) | cytosol | 1.3.1.9 | Bacillus_velezensis_UCMB5036__.RAST.CDS.1120 | -
enoyl-[acyl-carrier-protein] reductase (NADPH) (n-C18:0) | proton + Nicotinamide adenine dinucleotide phosphate - reduced + trans-octadec-2-enoyl-[acyl-carrier protein] -> Nicotinamide adenine dinucleotide phosphate + Octadecanoyl-ACP (n-C18:0ACP) | cytosol | 1.3.1.10 | Bacillus_velezensis_UCMB5036__.RAST.CDS.819 | -
enoyl-[acyl-carrier-protein] reductase (NADH) (n-C4:0) | But-2-enoyl-[acyl-carrier protein] + proton + Nicotinamide adenine dinucleotide - reduced -> Butyryl-ACP (n-C4:0ACP) + Nicotinamide adenine dinucleotide | cytosol | 1.3.1.9 | Bacillus_velezensis_UCMB5036__.RAST.CDS.1120 | -
3-oxoacyl-[acyl-carrier-protein] synthase (n-C6:0) | Butyryl-ACP (n-C4:0ACP) + proton + Malonyl-[acyl-carrier protein] -> 3-Oxohexanoyl-[acyl-carrier protein] + acyl carrier protein + Carbon dioxide | cytosol | 2.3.1.41 | (Bacillus_velezensis_UCMB5036__.RAST.CDS.1080 or Bacillus_velezensis_UCMB5036__.RAST.CDS.553) and (Bacillus_velezensis_UCMB5036__.RAST.CDS.1079 or Bacillus_velezensis_UCMB5036__.RAST.CDS.981) | -
3-oxoacyl-[acyl-carrier-protein] reductase (n-C6:0) | 3-Oxohexanoyl-[acyl-carrier protein] + proton + Nicotinamide adenine dinucleotide phosphate - reduced <-> (R)-3-Hydroxyhexanoyl-[acyl-carrier protein] + Nicotinamide adenine dinucleotide phosphate | cytosol | 1.1.1.100 | Bacillus_velezensis_UCMB5036__.RAST.CDS.2244 or Bacillus_velezensis_UCMB5036__.RAST.CDS.1582 or Bacillus_velezensis_UCMB5036__.RAST.CDS.3581 or Bacillus_velezensis_UCMB5036__.RAST.CDS.2716 or Bacillus_velezensis_UCMB5036__.RAST.CDS.3585 or Bacillus_velezensis_UCMB5036__.RAST.CDS.2986 or Bacillus_velezensis_UCMB5036__.RAST.CDS.1897 | -
enoyl-[acyl-carrier-protein] reductase (NADPH) (n-C4:0) | But-2-enoyl-[acyl-carrier protein] + proton + Nicotinamide adenine dinucleotide phosphate - reduced -> Butyryl-ACP (n-C4:0ACP) + Nicotinamide adenine dinucleotide phosphate | cytosol | 1.3.1.10 | Bacillus_velezensis_UCMB5036__.RAST.CDS.819 | -
4mtpent2eACP[c][e]:nad[c]P+ oxidoreductase (A-specific) | 4-methyl-trans-pent-2-enoyl-ACP + proton + Nicotinamide adenine dinucleotide phosphate - reduced -> 4-methyl-pentanoyl-ACP + Nicotinamide adenine dinucleotide phosphate | cytosol | 1.3.1.10 | Bacillus_velezensis_UCMB5036__.RAST.CDS.819 | -
4-methyl-pentanoyl-ACPmalonyl-[acyl-carrier-protein] C-acyltransferase (decarboxylating) | 4-methyl-pentanoyl-ACP + proton + Malonyl-[acyl-carrier protein] -> 6-methyl-3-oxo-heptanoyl-ACP + acyl carrier protein + Carbon dioxide | cytosol | 2.3.1.41 | (Bacillus_velezensis_UCMB5036__.RAST.CDS.1080 or Bacillus_velezensis_UCMB5036__.RAST.CDS.553) and (Bacillus_velezensis_UCMB5036__.RAST.CDS.981 or Bacillus_velezensis_UCMB5036__.RAST.CDS.1079) | -
6-methyl-3-oxo-heptanoyl-ACPNADP+ oxidoreductase | 6-methyl-3-oxo-heptanoyl-ACP + proton + Nicotinamide adenine dinucleotide phosphate - reduced <-> 6-methyl-3-hydroxy-heptanoyl-ACP + Nicotinamide adenine dinucleotide phosphate | cytosol | 1.1.1.100 | Bacillus_velezensis_UCMB5036__.RAST.CDS.3585 or Bacillus_velezensis_UCMB5036__.RAST.CDS.2986 or Bacillus_velezensis_UCMB5036__.RAST.CDS.1897 or Bacillus_velezensis_UCMB5036__.RAST.CDS.2716 or Bacillus_velezensis_UCMB5036__.RAST.CDS.1582 or Bacillus_velezensis_UCMB5036__.RAST.CDS.3581 or Bacillus_velezensis_UCMB5036__.RAST.CDS.2244 | -
4-methyl-trans-pent-2-enoyl-ACPNAD+ oxidoreductase (A-specific) | 4-methyl-trans-pent-2-enoyl-ACP + proton + Nicotinamide adenine dinucleotide - reduced -> 4-methyl-pentanoyl-ACP + Nicotinamide adenine dinucleotide | cytosol | 1.3.1.9 | Bacillus_velezensis_UCMB5036__.RAST.CDS.1120 | -
enoyl-[acyl-carrier-protein] reductase (NADH) (n-C6:0) | proton + Nicotinamide adenine dinucleotide - reduced + trans-Hex-2-enoyl-[acyl-carrier protein] -> Hexanoyl-ACP (n-C6:0ACP) + Nicotinamide adenine dinucleotide | cytosol | 1.3.1.9 | Bacillus_velezensis_UCMB5036__.RAST.CDS.1120 | -
3-oxoacyl-[acyl-carrier-protein] synthase (n-C8:0) | proton + Hexanoyl-ACP (n-C6:0ACP) + Malonyl-[acyl-carrier protein] -> 3-Oxooctanoyl-[acyl-carrier protein] + acyl carrier protein + Carbon dioxide | cytosol | 2.3.1.41 | (Bacillus_velezensis_UCMB5036__.RAST.CDS.981 or Bacillus_velezensis_UCMB5036__.RAST.CDS.1079) and (Bacillus_velezensis_UCMB5036__.RAST.CDS.1080 or Bacillus_velezensis_UCMB5036__.RAST.CDS.553) | -
3-oxoacyl-[acyl-carrier-protein] reductase (n-C8:0) | 3-Oxooctanoyl-[acyl-carrier protein] + proton + Nicotinamide adenine dinucleotide phosphate - reduced <-> (R)-3-Hydroxyoctanoyl-[acyl-carrier protein] + Nicotinamide adenine dinucleotide phosphate | cytosol | 1.1.1.100 | Bacillus_velezensis_UCMB5036__.RAST.CDS.2716 or Bacillus_velezensis_UCMB5036__.RAST.CDS.1897 or Bacillus_velezensis_UCMB5036__.RAST.CDS.2986 or Bacillus_velezensis_UCMB5036__.RAST.CDS.3585 or Bacillus_velezensis_UCMB5036__.RAST.CDS.2244 or Bacillus_velezensis_UCMB5036__.RAST.CDS.3581 or Bacillus_velezensis_UCMB5036__.RAST.CDS.1582 | -
enoyl-[acyl-carrier-protein] reductase (NADPH) (n-C6:0) | proton + Nicotinamide adenine dinucleotide phosphate - reduced + trans-Hex-2-enoyl-[acyl-carrier protein] -> Hexanoyl-ACP (n-C6:0ACP) + Nicotinamide adenine dinucleotide phosphate | cytosol | 1.3.1.10 | Bacillus_velezensis_UCMB5036__.RAST.CDS.819 | -
6mthept2eACP[c][e]:nad[c]P+ oxidoreductase (A-specific) | 6-methyl-trans-hept-2-enoyl-ACP + proton + Nicotinamide adenine dinucleotide phosphate - reduced -> 6-methyl-heptanoyl-ACP + Nicotinamide adenine dinucleotide phosphate | cytosol | 1.3.1.10 | Bacillus_velezensis_UCMB5036__.RAST.CDS.819 | -
6-methyl-heptanoyl-ACPmalonyl-[acyl-carrier-protein] C-acyltransferase (decarboxylating) | 6-methyl-heptanoyl-ACP + proton + Malonyl-[acyl-carrier protein] -> 8-methyl-3-oxo-nonanoyl-ACP + acyl carrier protein + Carbon dioxide | cytosol | 2.3.1.41 | (Bacillus_velezensis_UCMB5036__.RAST.CDS.981 or Bacillus_velezensis_UCMB5036__.RAST.CDS.1079) and (Bacillus_velezensis_UCMB5036__.RAST.CDS.1080 or Bacillus_velezensis_UCMB5036__.RAST.CDS.553) | -
8-methyl-3-oxo-nonanoyl-ACPNADP+ oxidoreductase | 8-methyl-3-oxo-nonanoyl-ACP + proton + Nicotinamide adenine dinucleotide phosphate - reduced <-> 8-methyl-3-hydroxy-nonanoyl-ACP + Nicotinamide adenine dinucleotide phosphate | cytosol | 1.1.1.100 | Bacillus_velezensis_UCMB5036__.RAST.CDS.2244 or Bacillus_velezensis_UCMB5036__.RAST.CDS.3581 or Bacillus_velezensis_UCMB5036__.RAST.CDS.1582 or Bacillus_velezensis_UCMB5036__.RAST.CDS.2716 or Bacillus_velezensis_UCMB5036__.RAST.CDS.1897 or Bacillus_velezensis_UCMB5036__.RAST.CDS.3585 or Bacillus_velezensis_UCMB5036__.RAST.CDS.2986 | -
6-methyl-trans-hept-2-enoyl-ACPNAD+ oxidoreductase (A-specific) | 6-methyl-trans-hept-2-enoyl-ACP + proton + Nicotinamide adenine dinucleotide - reduced -> 6-methyl-heptanoyl-ACP + Nicotinamide adenine dinucleotide | cytosol | 1.3.1.9 | Bacillus_velezensis_UCMB5036__.RAST.CDS.1120 | -
enoyl-[acyl-carrier-protein] reductase (NADH) (n-C8:0) | proton + Nicotinamide adenine dinucleotide - reduced + trans-Oct-2-enoyl-[acyl-carrier protein] -> Nicotinamide adenine dinucleotide + Octanoyl-ACP (n-C8:0ACP) | cytosol | 1.3.1.9 | Bacillus_velezensis_UCMB5036__.RAST.CDS.1120 | -
3-oxoacyl-[acyl-carrier-protein] synthase (n-C10:0) | proton + Malonyl-[acyl-carrier protein] + Octanoyl-ACP (n-C8:0ACP) -> 3-Oxodecanoyl-[acyl-carrier protein] + acyl carrier protein + Carbon dioxide | cytosol | 2.3.1.41 | (Bacillus_velezensis_UCMB5036__.RAST.CDS.981 or Bacillus_velezensis_UCMB5036__.RAST.CDS.1079) and (Bacillus_velezensis_UCMB5036__.RAST.CDS.1080 or Bacillus_velezensis_UCMB5036__.RAST.CDS.553) | -
3-oxoacyl-[acyl-carrier-protein] reductase (n-C10:0) | 3-Oxodecanoyl-[acyl-carrier protein] + proton + Nicotinamide adenine dinucleotide phosphate - reduced <-> (R)-3-Hydroxydecanoyl-[acyl-carrier protein] + Nicotinamide adenine dinucleotide phosphate | cytosol | 1.1.1.100 | Bacillus_velezensis_UCMB5036__.RAST.CDS.2244 or Bacillus_velezensis_UCMB5036__.RAST.CDS.3581 or Bacillus_velezensis_UCMB5036__.RAST.CDS.1582 or Bacillus_velezensis_UCMB5036__.RAST.CDS.2716 or Bacillus_velezensis_UCMB5036__.RAST.CDS.1897 or Bacillus_velezensis_UCMB5036__.RAST.CDS.3585 or Bacillus_velezensis_UCMB5036__.RAST.CDS.2986 | -
enoyl-[acyl-carrier-protein] reductase (NADPH) (n-C8:0) | proton + Nicotinamide adenine dinucleotide phosphate - reduced + trans-Oct-2-enoyl-[acyl-carrier protein] -> Nicotinamide adenine dinucleotide phosphate + Octanoyl-ACP (n-C8:0ACP) | cytosol | 1.3.1.10 | Bacillus_velezensis_UCMB5036__.RAST.CDS.819 | -
8mtnon2eACP[c][e]:nad[c]P+ oxidoreductase (A-specific) | 8-methyl-trans-non-2-enoyl-ACP + proton + Nicotinamide adenine dinucleotide phosphate - reduced -> 8-methyl-nonanoyl-ACP + Nicotinamide adenine dinucleotide phosphate | cytosol | 1.3.1.10 | Bacillus_velezensis_UCMB5036__.RAST.CDS.819 | -
8-methyl-nonanoyl-ACPmalonyl-[acyl-carrier-protein] C-acyltransferase (decarboxylating) | 8-methyl-nonanoyl-ACP + proton + Malonyl-[acyl-carrier protein] -> 10-methyl-3-oxo-undecanoyl-ACP + acyl carrier protein + Carbon dioxide | cytosol | 2.3.1.41 | (Bacillus_velezensis_UCMB5036__.RAST.CDS.1080 or Bacillus_velezensis_UCMB5036__.RAST.CDS.553) and (Bacillus_velezensis_UCMB5036__.RAST.CDS.981 or Bacillus_velezensis_UCMB5036__.RAST.CDS.1079) | -
10-methyl-3-oxo-undecanoyl-ACPNADP+ oxidoreductase | 10-methyl-3-oxo-undecanoyl-ACP + proton + Nicotinamide adenine dinucleotide phosphate - reduced <-> 10-methyl-3-hydroxy-undecanoyl-ACP + Nicotinamide adenine dinucleotide phosphate | cytosol | 1.1.1.100 | Bacillus_velezensis_UCMB5036__.RAST.CDS.2244 or Bacillus_velezensis_UCMB5036__.RAST.CDS.1582 or Bacillus_velezensis_UCMB5036__.RAST.CDS.3581 or Bacillus_velezensis_UCMB5036__.RAST.CDS.2716 or Bacillus_velezensis_UCMB5036__.RAST.CDS.2986 or Bacillus_velezensis_UCMB5036__.RAST.CDS.3585 or Bacillus_velezensis_UCMB5036__.RAST.CDS.1897 | -
8-methyl-trans-non-2-enoyl-ACPNAD+ oxidoreductase (A-specific) | 8-methyl-trans-non-2-enoyl-ACP + proton + Nicotinamide adenine dinucleotide - reduced -> 8-methyl-nonanoyl-ACP + Nicotinamide adenine dinucleotide | cytosol | 1.3.1.9 | Bacillus_velezensis_UCMB5036__.RAST.CDS.1120 | -
3-hydroxyacyl-CoA dehydratase (3-hydroxyisobutyryl-CoA) | 2-Methylprop-2-enoyl-CoA + Water -> (S)-3-Hydroxyisobutyryl-CoA | cytosol | 4.2.1.17 | Bacillus_velezensis_UCMB5036__.RAST.CDS.2635 or Bacillus_velezensis_UCMB5036__.RAST.CDS.949 or Bacillus_velezensis_UCMB5036__.RAST.CDS.2234 or Bacillus_velezensis_UCMB5036__.RAST.CDS.1713 | -
2-Methylprop-2-enoyl-CoA (2-Methylbut-2-enoyl-CoA) | 2-methylcrotonoyl-CoA(4-) + Water <-> (2S,3S)-3-hydroxy-2-methylbutanoyl-CoA(4-) | cytosol | 4.2.1.17 | (Bacillus_velezensis_UCMB5036__.RAST.CDS.2234 or Bacillus_velezensis_UCMB5036__.RAST.CDS.1713 or Bacillus_velezensis_UCMB5036__.RAST.CDS.949 or Bacillus_velezensis_UCMB5036__.RAST.CDS.2635) or Bacillus_velezensis_UCMB5036__.RAST.CDS.3054 | -
3-hydroxyacyl-CoA dehydrogenase (2-Methylacetoacetyl-CoA) | (2S,3S)-3-hydroxy-2-methylbutanoyl-CoA(4-) + Nicotinamide adenine dinucleotide <-> 2-methylacetoacetyl-CoA(4-) + proton + Nicotinamide adenine dinucleotide - reduced | cytosol | 1.1.1.35 | Bacillus_velezensis_UCMB5036__.RAST.CDS.3054 and Bacillus_velezensis_UCMB5036__.RAST.CDS.3054 | -
Fatty-Acid- Coenzyme A Ligase (Tetradecanoate) | ATP + Coenzyme A + tetradecanoate (n-C14:0) -> AMP + Diphosphate + Tetradecanoyl-CoA (n-C14:0CoA) | cytosol | 6.2.1.3 | Bacillus_velezensis_UCMB5036__.RAST.CDS.416 or Bacillus_velezensis_UCMB5036__.RAST.CDS.2637 or Bacillus_velezensis_UCMB5036__.RAST.CDS.997 or Bacillus_velezensis_UCMB5036__.RAST.CDS.1867 or Bacillus_velezensis_UCMB5036__.RAST.CDS.1847 or Bacillus_velezensis_UCMB5036__.RAST.CDS.989 or Bacillus_velezensis_UCMB5036__.RAST.CDS.2245 or Bacillus_velezensis_UCMB5036__.RAST.CDS.3309 | -
C160 Fatty Acid Activation | ATP + Coenzyme A + Hexadecanoate (n-C16:0) -> AMP + Palmitoyl-CoA (n-C16:0CoA) + Diphosphate | cytosol | 6.2.1.3 | Bacillus_velezensis_UCMB5036__.RAST.CDS.2637 or Bacillus_velezensis_UCMB5036__.RAST.CDS.416 or Bacillus_velezensis_UCMB5036__.RAST.CDS.3309 or Bacillus_velezensis_UCMB5036__.RAST.CDS.2245 or Bacillus_velezensis_UCMB5036__.RAST.CDS.997 or Bacillus_velezensis_UCMB5036__.RAST.CDS.1867 or Bacillus_velezensis_UCMB5036__.RAST.CDS.1847 or Bacillus_velezensis_UCMB5036__.RAST.CDS.989 | -
Fatty-Acid- Coenzyme A Ligase (Hexadecenoate) | ATP + Coenzyme A + Hexadecenoate (n-C16:1) <-> AMP + Hexadecenoyl-CoA (n-C16:1CoA) + Diphosphate | cytosol | - | Bacillus_velezensis_UCMB5036__.RAST.CDS.416 or Bacillus_velezensis_UCMB5036__.RAST.CDS.2637 or Bacillus_velezensis_UCMB5036__.RAST.CDS.1847 or Bacillus_velezensis_UCMB5036__.RAST.CDS.1867 or Bacillus_velezensis_UCMB5036__.RAST.CDS.989 or Bacillus_velezensis_UCMB5036__.RAST.CDS.997 or Bacillus_velezensis_UCMB5036__.RAST.CDS.2245 or Bacillus_velezensis_UCMB5036__.RAST.CDS.3309 | -
C180 Fatty Acid Activation | ATP + Coenzyme A + octadecanoate (n-C18:0) -> AMP + Diphosphate + Stearoyl-CoA (n-C18:0CoA) | cytosol | 6.2.1.3 | Bacillus_velezensis_UCMB5036__.RAST.CDS.2637 or Bacillus_velezensis_UCMB5036__.RAST.CDS.416 or Bacillus_velezensis_UCMB5036__.RAST.CDS.2245 or Bacillus_velezensis_UCMB5036__.RAST.CDS.3309 or Bacillus_velezensis_UCMB5036__.RAST.CDS.997 or Bacillus_velezensis_UCMB5036__.RAST.CDS.1847 or Bacillus_velezensis_UCMB5036__.RAST.CDS.1867 or Bacillus_velezensis_UCMB5036__.RAST.CDS.989 | -
C181 Fatty Acid Activation | ATP + Coenzyme A + octadecenoate (n-C18:1) -> AMP + Octadecenoyl-CoA (n-C18:1CoA) + Diphosphate | cytosol | 6.2.1.3 | Bacillus_velezensis_UCMB5036__.RAST.CDS.2637 or Bacillus_velezensis_UCMB5036__.RAST.CDS.416 or Bacillus_velezensis_UCMB5036__.RAST.CDS.3309 or Bacillus_velezensis_UCMB5036__.RAST.CDS.2245 or Bacillus_velezensis_UCMB5036__.RAST.CDS.1867 or Bacillus_velezensis_UCMB5036__.RAST.CDS.1847 or Bacillus_velezensis_UCMB5036__.RAST.CDS.989 or Bacillus_velezensis_UCMB5036__.RAST.CDS.997 | -
fatty-acid--CoA ligase (ANTEISO15) | ATP + Coenzyme A + Fatty acid (Anteiso-C15:0) <-> fa4coa,Anteiso-C15:0 CoA Anteisopentadecanoyl-CoA + AMP + Diphosphate | cytosol | 6.2.1.3 | Bacillus_velezensis_UCMB5036__.RAST.CDS.2637 or Bacillus_velezensis_UCMB5036__.RAST.CDS.416 or Bacillus_velezensis_UCMB5036__.RAST.CDS.3309 or Bacillus_velezensis_UCMB5036__.RAST.CDS.2245 or Bacillus_velezensis_UCMB5036__.RAST.CDS.997 or Bacillus_velezensis_UCMB5036__.RAST.CDS.1867 or Bacillus_velezensis_UCMB5036__.RAST.CDS.1847 or Bacillus_velezensis_UCMB5036__.RAST.CDS.989 | -
fatty-acid--CoA ligase (ANTEISO17) | ATP + Coenzyme A + Fatty acid (Anteiso-C17:0) <-> fa12coa,Anteiso-C17:0 CoA Anteisoheptadecanoyl-CoA + AMP + Diphosphate | cytosol | 6.2.1.3 | Bacillus_velezensis_UCMB5036__.RAST.CDS.2637 or Bacillus_velezensis_UCMB5036__.RAST.CDS.416 or Bacillus_velezensis_UCMB5036__.RAST.CDS.3309 or Bacillus_velezensis_UCMB5036__.RAST.CDS.2245 or Bacillus_velezensis_UCMB5036__.RAST.CDS.1847 or Bacillus_velezensis_UCMB5036__.RAST.CDS.1867 or Bacillus_velezensis_UCMB5036__.RAST.CDS.989 or Bacillus_velezensis_UCMB5036__.RAST.CDS.997 | -
fatty-acid--CoA ligase (ISO14) | ATP + Coenzyme A + Fatty acid (Iso-C14:0) <-> AMP + fa1coa,Iso-C14:0 CoA Isotetradecanoyl-CoA + Diphosphate | cytosol | 6.2.1.3 | Bacillus_velezensis_UCMB5036__.RAST.CDS.3309 or Bacillus_velezensis_UCMB5036__.RAST.CDS.2245 or Bacillus_velezensis_UCMB5036__.RAST.CDS.1847 or Bacillus_velezensis_UCMB5036__.RAST.CDS.1867 or Bacillus_velezensis_UCMB5036__.RAST.CDS.989 or Bacillus_velezensis_UCMB5036__.RAST.CDS.997 or Bacillus_velezensis_UCMB5036__.RAST.CDS.2637 or Bacillus_velezensis_UCMB5036__.RAST.CDS.416 | -
fatty-acid--CoA ligase (ISO15) | ATP + Coenzyme A + Fatty acid (Iso-C15:0) <-> AMP + fa3coa,Iso-C15:0 CoA Isopentadecanoyl-CoA + Diphosphate | cytosol | 6.2.1.3 | Bacillus_velezensis_UCMB5036__.RAST.CDS.3309 or Bacillus_velezensis_UCMB5036__.RAST.CDS.2245 or Bacillus_velezensis_UCMB5036__.RAST.CDS.989 or Bacillus_velezensis_UCMB5036__.RAST.CDS.1867 or Bacillus_velezensis_UCMB5036__.RAST.CDS.1847 or Bacillus_velezensis_UCMB5036__.RAST.CDS.997 or Bacillus_velezensis_UCMB5036__.RAST.CDS.2637 or Bacillus_velezensis_UCMB5036__.RAST.CDS.416 | -
fatty-acid--CoA ligase (ISO16) | ATP + Coenzyme A + Fatty acid (iso-C16:0) <-> AMP + fa6coa,Iso-C16:0 CoA Isohexadecanoyl-CoA + Diphosphate | cytosol | 6.2.1.3 | Bacillus_velezensis_UCMB5036__.RAST.CDS.2637 or Bacillus_velezensis_UCMB5036__.RAST.CDS.416 or Bacillus_velezensis_UCMB5036__.RAST.CDS.2245 or Bacillus_velezensis_UCMB5036__.RAST.CDS.3309 or Bacillus_velezensis_UCMB5036__.RAST.CDS.997 or Bacillus_velezensis_UCMB5036__.RAST.CDS.1867 or Bacillus_velezensis_UCMB5036__.RAST.CDS.1847 or Bacillus_velezensis_UCMB5036__.RAST.CDS.989 | -
fatty-acid--CoA ligase (ISO17) | ATP + Coenzyme A + Fatty acid (Iso-C17:0) <-> AMP + fa11coa, Iso-C17:0 CoA Isoheptadecanoyl-CoA + Diphosphate | cytosol | 6.2.1.3 | Bacillus_velezensis_UCMB5036__.RAST.CDS.416 or Bacillus_velezensis_UCMB5036__.RAST.CDS.2637 or Bacillus_velezensis_UCMB5036__.RAST.CDS.997 or Bacillus_velezensis_UCMB5036__.RAST.CDS.1847 or Bacillus_velezensis_UCMB5036__.RAST.CDS.1867 or Bacillus_velezensis_UCMB5036__.RAST.CDS.989 or Bacillus_velezensis_UCMB5036__.RAST.CDS.3309 or Bacillus_velezensis_UCMB5036__.RAST.CDS.2245 | -
3-hydroxyacyl-CoA dehydrogenase (acetoacetyl-CoA) | Acetoacetyl-CoA + proton + Nicotinamide adenine dinucleotide - reduced <-> (S)-3-hydroxybutanoyl-CoA(4-) + Nicotinamide adenine dinucleotide | cytosol | 1.1.1.35 | Bacillus_velezensis_UCMB5036__.RAST.CDS.3054 and Bacillus_velezensis_UCMB5036__.RAST.CDS.3054 | -
3-hydroxyacyl-CoA dehydratase (3-hydroxybutanoyl-CoA) | (S)-3-hydroxybutanoyl-CoA(4-) <-> crotonoyl-CoA(4-) + Water | cytosol | 4.2.1.17 | Bacillus_velezensis_UCMB5036__.RAST.CDS.2635 or Bacillus_velezensis_UCMB5036__.RAST.CDS.949 or Bacillus_velezensis_UCMB5036__.RAST.CDS.1713 or Bacillus_velezensis_UCMB5036__.RAST.CDS.2234 | -
3-hydroxyacyl-CoA dehydrogenase (3-oxohexanoyl-CoA) | 3-Oxohexanoyl-CoA + proton + Nicotinamide adenine dinucleotide - reduced <-> (S)-3-Hydroxyhexanoyl-CoA + Nicotinamide adenine dinucleotide | cytosol | 1.1.1.35 | Bacillus_velezensis_UCMB5036__.RAST.CDS.3054 and Bacillus_velezensis_UCMB5036__.RAST.CDS.3054 | -
3-hydroxyacyl-CoA dehydrogenase (3-oxooctanoyl-CoA) | 3-Oxooctanoyl-CoA + proton + Nicotinamide adenine dinucleotide - reduced <-> (S)-3-Hydroxyoctanoyl-CoA + Nicotinamide adenine dinucleotide | cytosol | 1.1.1.35 | Bacillus_velezensis_UCMB5036__.RAST.CDS.3054 and Bacillus_velezensis_UCMB5036__.RAST.CDS.3054 | -
3-hydroxyacyl-CoA dehydratase (3-hydroxyoctanoyl-CoA) | (S)-3-Hydroxyoctanoyl-CoA <-> Water + trans-Oct-2-enoyl-CoA | cytosol | 4.2.1.17 | Bacillus_velezensis_UCMB5036__.RAST.CDS.1713 or Bacillus_velezensis_UCMB5036__.RAST.CDS.2234 or Bacillus_velezensis_UCMB5036__.RAST.CDS.949 or Bacillus_velezensis_UCMB5036__.RAST.CDS.2635 | -
3-hydroxyacyl-CoA dehydrogenase (3-oxodecanoyl-CoA) | 3-Oxodecanoyl-CoA + proton + Nicotinamide adenine dinucleotide - reduced <-> (S)-3-Hydroxydecanoyl-CoA + Nicotinamide adenine dinucleotide | cytosol | 1.1.1.35 | Bacillus_velezensis_UCMB5036__.RAST.CDS.3054 and Bacillus_velezensis_UCMB5036__.RAST.CDS.3054 | -
3-hydroxyacyl-CoA dehydratase (3-hydroxydecanoyl-CoA) | (S)-3-Hydroxydecanoyl-CoA <-> trans-Dec-2-enoyl-CoA + Water | cytosol | 4.2.1.17 | Bacillus_velezensis_UCMB5036__.RAST.CDS.949 or Bacillus_velezensis_UCMB5036__.RAST.CDS.1713 or Bacillus_velezensis_UCMB5036__.RAST.CDS.2234 or Bacillus_velezensis_UCMB5036__.RAST.CDS.2635 | -
3-hydroxyacyl-CoA dehydrogenase (3-oxododecanoyl-CoA) | 3-Oxododecanoyl-CoA + proton + Nicotinamide adenine dinucleotide - reduced <-> (S)-3-Hydroxydodecanoyl-CoA + Nicotinamide adenine dinucleotide | cytosol | 1.1.1.35 | Bacillus_velezensis_UCMB5036__.RAST.CDS.3054 and Bacillus_velezensis_UCMB5036__.RAST.CDS.3054 | -
3-hydroxyacyl-CoA dehydratase (3-hydroxydodecanoyl-CoA) | (S)-3-Hydroxydodecanoyl-CoA <-> trans-Dodec-2-enoyl-CoA + Water | cytosol | 4.2.1.17 | Bacillus_velezensis_UCMB5036__.RAST.CDS.2635 or Bacillus_velezensis_UCMB5036__.RAST.CDS.2234 or Bacillus_velezensis_UCMB5036__.RAST.CDS.1713 or Bacillus_velezensis_UCMB5036__.RAST.CDS.949 | -
3-hydroxyacyl-CoA dehydrogenase (3-oxotetradecanoyl-CoA) | 3-Oxotetradecanoyl-CoA + proton + Nicotinamide adenine dinucleotide - reduced <-> (S)-3-Hydroxytetradecanoyl-CoA + Nicotinamide adenine dinucleotide | cytosol | 1.1.1.35 | Bacillus_velezensis_UCMB5036__.RAST.CDS.3054 and Bacillus_velezensis_UCMB5036__.RAST.CDS.3054 | -
3-hydroxyacyl-CoA dehydratase (3-hydroxytetradecanoyl-CoA) | (S)-3-Hydroxytetradecanoyl-CoA <-> Water + trans-Tetradec-2-enoyl-CoA | cytosol | 4.2.1.17 | Bacillus_velezensis_UCMB5036__.RAST.CDS.1713 or Bacillus_velezensis_UCMB5036__.RAST.CDS.2234 or Bacillus_velezensis_UCMB5036__.RAST.CDS.949 or Bacillus_velezensis_UCMB5036__.RAST.CDS.2635 | -
3-hydroxyacyl-CoA dehydrogenase (3-oxohexadecanoyl-CoA) | 3-oxopalmitoyl-CoA(4-) + proton + Nicotinamide adenine dinucleotide - reduced <-> (S)-3-Hydroxyhexadecanoyl-CoA + Nicotinamide adenine dinucleotide | cytosol | 1.1.1.35 | Bacillus_velezensis_UCMB5036__.RAST.CDS.3054 and Bacillus_velezensis_UCMB5036__.RAST.CDS.3054 | -
3-hydroxyacyl-CoA dehydratase (3-hydroxyhexadecanoyl-CoA) | (S)-3-Hydroxyhexadecanoyl-CoA <-> Water + trans-Hexadec-2-enoyl-CoA | cytosol | 4.2.1.17 | Bacillus_velezensis_UCMB5036__.RAST.CDS.1713 or Bacillus_velezensis_UCMB5036__.RAST.CDS.2234 or Bacillus_velezensis_UCMB5036__.RAST.CDS.949 or Bacillus_velezensis_UCMB5036__.RAST.CDS.2635 | -
3-hydroxyadipyl-CoA dehydrogenase (NADH) | (3S)-3-Hydroxyadipyl-CoA + Nicotinamide adenine dinucleotide -> proton + Nicotinamide adenine dinucleotide - reduced + 3-Oxoadipyl-CoA | cytosol | 1.1.1.35 | Bacillus_velezensis_UCMB5036__.RAST.CDS.3054 and Bacillus_velezensis_UCMB5036__.RAST.CDS.3054 | -
beta-ketoacyl-ACP synthase | Acetyl-ACP + proton + Malonyl-[acyl-carrier protein] -> acyl carrier protein + Acetoacetyl-ACP + Carbon dioxide | cytosol | 2.3.1.41 | (Bacillus_velezensis_UCMB5036__.RAST.CDS.1080 or Bacillus_velezensis_UCMB5036__.RAST.CDS.553) and (Bacillus_velezensis_UCMB5036__.RAST.CDS.1079 or Bacillus_velezensis_UCMB5036__.RAST.CDS.981) | -
3-oxoacyl-[acyl-carrier-protein] reductase (n-C4:0) | Acetoacetyl-ACP + proton + Nicotinamide adenine dinucleotide phosphate - reduced <-> (3R)-3-Hydroxyacyl-[acyl-carrier protein] + Nicotinamide adenine dinucleotide phosphate | cytosol | 1.1.1.100 | Bacillus_velezensis_UCMB5036__.RAST.CDS.3581 or Bacillus_velezensis_UCMB5036__.RAST.CDS.1582 or Bacillus_velezensis_UCMB5036__.RAST.CDS.2244 or Bacillus_velezensis_UCMB5036__.RAST.CDS.1897 or Bacillus_velezensis_UCMB5036__.RAST.CDS.2986 or Bacillus_velezensis_UCMB5036__.RAST.CDS.3585 or Bacillus_velezensis_UCMB5036__.RAST.CDS.2716 | -